Glycerophospholipid metabolism in Falseniella ignava
Subsystem of 137730.8 (emmamglass/ProbioticsAndWomensHealth), a genome-scale metabolic model of Falseniella ignava. It holds 7 reactions and 7 genes.
The model file names no subsystems; reactions are grouped by the subsystem or pathway that their identifiers have in BiGG, VMH, KEGG or MetaCyc, so a group may be only a fragment of its pathway.
Gene identifiers with a prefix, such as efa:EF1747, appear to be sequence matches in KEGG and can belong to other species.

1. 1.1.1.8-RXN (rxn37873_c), EC 1.1.1.94
   NAD + Glycerol-3-phosphate ⇌ NADH + H+ + Glycerone-phosphate  (cytosol)
   Genes: efa:EF1747

2. Glycerol-3-Phosphate Dehydrogenase (Nad(P)+)-(Nadp) (rxn31786_c), EC 1.1.1.94
   NADP + Glycerol-3-phosphate ⇌ NADPH + H+ + Glycerone-phosphate  (cytosol)
   Genes: efa:EF1747

3. Phsophatidyl-L-serine carboxy-lyase (rxn06090_c), EC 4.1.1.65
   H+ + ps_BS ⇌ Phosphatidylethanolamine + CO2  (cytosol)
   Genes: lbj:LBJ_1632 or lil:LA_2616

4. CTP:phosphatidate cytidyltransferase (rxn06043_c), EC 2.7.7.41
   CTP + 1,2-diacyl-sn-glycerol 3-phosphate ⇌ PPi + CDP-diacylglycerol  (cytosol)
   Genes: abae:CL176_05335

5. CDPdiacylglycerol:sn-glycerol-3-phosphate 3-phosphatidyltransferase (rxn06045_c), EC 2.7.8.5
   Glycerol-3-phosphate + CDP-diacylglycerol ⇌ CMP + H+ + Phosphatidylglycerophosphate  (cytosol)
   Genes: abae:CL176_07605

6. Phosphatidylglycerophosphate phosphohydrolase (rxn06080_c), EC 3.1.3.27
   Phosphatidylglycerophosphate + H2O ⇌ Phosphatidylglycerol + Phosphate  (cytosol)
   Genes: bcl:ABC3193

7. cardiolipin synthase (rxn07267_c), EC 2.7.8.-
   2 Phosphatidylglycerol ⇌ Cardiolipin + Glycerol  (cytosol)
   Genes: abae:CL176_11725